L-tyrosine degradation IV (to 4-methylphenol) in an organism or community that the file does not name
Subsystem of filtered-Reactions.tbl (DriesClose/Validation-PaRMMoSaHN), a genome-scale metabolic model of an organism or community that the file does not name. It holds 3 reactions and 4 genes.

reaction | equation | compartment | EC | gene rule | PMID
rxn00483_c0: L-Tryptophan:2-oxoglutarate aminotransferase | 2-Oxoglutarate + L-Tryptophan ⇌ L-Glutamate + Indolepyruvate | cytosol | 2.6.1.1, 2.6.1.57, 2.6.1.27 | HFBJIN_21080 or HFBJIN_22180 | -
rxn01947_c0: 5-Hydroxy-L-tryptophan:2-oxoglutarate aminotransferase | 2-Oxoglutarate + 5-Hydroxy-L-tryptophan ⇌ L-Glutamate + 5-Hydroxyindolepyruvate | cytosol | 2.6.1.1, 2.6.1.57, 2.6.1.27 | HFBJIN_21080 or HFBJIN_22180 | -
rxn05061_c0: 4-hydroxyphenylacetate carboxy-lyase | H+ + 4-Hydroxyphenylacetate → CO2 + p-Cresol | cytosol | 4.1.1.83 | HFBJIN_01690 or HFBJIN_03950 | -